Biosynthesis of nucleotide sugars - Rickettsiales endosymbiont of Stachyamoeba lipophora
KEGG pathway ren01250
Organism: Rickettsiales endosymbiont of Stachyamoeba lipophora (Prokaryotes > Bacteria > Alphaproteobacteria > unclassified Rickettsiales)
Genes are placed on KEGG's reference pathway by orthology. The organism may not use every step.
Class: Pathway map

UDP-MurNAc biosynthesis, Fru-6P => UDP-MurNAc (module M00995, complete in this genome)
Step 1: D-Fructose 6-phosphate => D-Glucosamine 6-phosphate. L-Glutamine + D-Fructose 6-phosphate <=> L-Glutamate + D-Glucosamine 6-phosphate (R00768, EC 2.6.1.16). Catalysed by glutamine---fructose-6-phosphate transaminase (isomerizing): glmS (EF513_03435).
Step 2: D-Glucosamine 6-phosphate => alpha-D-Glucosamine 1-phosphate. alpha-D-Glucosamine 1-phosphate <=> D-Glucosamine 6-phosphate (R02060, EC 5.4.2.10). Catalysed by phosphoglucosamine mutase: EF513_02595.
Step 3: alpha-D-Glucosamine 1-phosphate => N-Acetyl-alpha-D-glucosamine 1-phosphate. Acetyl-CoA + alpha-D-Glucosamine 1-phosphate <=> CoA + N-Acetyl-alpha-D-glucosamine 1-phosphate (R05332, EC 2.3.1.157). Catalysed by bifunctional UDP-N-acetylglucosamine pyrophosphorylase / glucosamine-1-phosphate N-acetyltransferase: glmU (EF513_01265).
Step 4: N-Acetyl-alpha-D-glucosamine 1-phosphate => UDP-N-acetyl-alpha-D-glucosamine. UTP + N-Acetyl-alpha-D-glucosamine 1-phosphate <=> Diphosphate + UDP-N-acetyl-alpha-D-glucosamine (R00416, EC 2.7.7.23). Catalysed by bifunctional UDP-N-acetylglucosamine pyrophosphorylase / glucosamine-1-phosphate N-acetyltransferase: glmU.
Step 5: UDP-N-acetyl-alpha-D-glucosamine => UDP-N-acetyl-3-(1-carboxyvinyl)-D-glucosamine. Phosphoenolpyruvate + UDP-N-acetyl-alpha-D-glucosamine <=> UDP-N-acetyl-3-(1-carboxyvinyl)-D-glucosamine + Orthophosphate (R00660, EC 2.5.1.7). Catalysed by UDP-N-acetylglucosamine 1-carboxyvinyltransferase: murA (EF513_01595).
Step 6: UDP-N-acetyl-3-(1-carboxyvinyl)-D-glucosamine => UDP-N-acetylmuramate. UDP-N-acetylmuramate + NAD+ <=> UDP-N-acetyl-3-(1-carboxyvinyl)-D-glucosamine + NADH + H+ (R03191, EC 1.3.1.98). Catalysed by UDP-N-acetylmuramate dehydrogenase: murB (EF513_02700). Alternatively: UDP-N-acetylmuramate + NADP+ <=> UDP-N-acetyl-3-(1-carboxyvinyl)-D-glucosamine + NADPH + H+ (R03192, EC 1.3.1.98). Catalysed by UDP-N-acetylmuramate dehydrogenase: murB.

dTDP-L-Rha biosynthesis, Glc-1P => dTDP-L-Rha (module M00793, complete in this genome)
Step 1: D-Glucose 1-phosphate => dTDP-glucose. dTTP + D-Glucose 1-phosphate <=> Diphosphate + dTDP-glucose (R02328, EC 2.7.7.24). Catalysed by glucose-1-phosphate thymidylyltransferase: rfbA (EF513_03910).
Step 2: dTDP-glucose => dTDP-4-oxo-6-deoxy-D-glucose. dTDP-glucose <=> dTDP-4-oxo-6-deoxy-D-glucose + H2O (R06513, EC 4.2.1.46). Catalysed by dTDP-glucose 4,6-dehydratase: rfbB (EF513_01950).
Step 3: dTDP-4-oxo-6-deoxy-D-glucose <=> dTDP-4-dehydro-beta-L-rhamnose (R06514, EC 5.1.3.13). Catalysed by dTDP-4-dehydrorhamnose 3,5-epimerase: rfbC (EF513_03915).
Step 4: dTDP-4-dehydro-beta-L-rhamnose => dTDP-L-rhamnose. dTDP-L-rhamnose + NADP+ <=> dTDP-4-dehydro-beta-L-rhamnose + NADPH + H+ (R02777, EC 1.1.1.133). Catalysed by dTDP-4-dehydrorhamnose reductase: rfbD (EF513_04740).

GDP-DDmanHep biosynthesis, sedoheptulose-7P => GDP-DDmanHep (module M01028, complete in this genome)
Step 1: Sedoheptulose 7-phosphate <=> D-glycero-alpha-D-manno-Heptose 7-phosphate (R09769, EC 5.3.1.28). Catalysed by D-sedoheptulose 7-phosphate isomerase: EF513_03805.
Step 2: D-glycero-alpha-D-manno-Heptose 7-phosphate => D-glycero-alpha-D-manno-Heptose 1,7-bisphosphate. D-glycero-alpha-D-manno-Heptose 7-phosphate + ATP <=> D-glycero-alpha-D-manno-Heptose 1,7-bisphosphate + ADP (R09770, EC 2.7.1.168). Catalysed by D-glycero-alpha-D-manno-heptose-7-phosphate kinase: EF513_03810.
Step 3: D-glycero-alpha-D-manno-Heptose 1,7-bisphosphate => D-glycero-alpha-D-manno-Heptose 1-phosphate. D-glycero-alpha-D-manno-Heptose 1,7-bisphosphate + H2O <=> D-glycero-alpha-D-manno-Heptose 1-phosphate + Orthophosphate (R09771, EC 3.1.3.83). Catalysed by D-glycero-D-manno-heptose 1,7-bisphosphate phosphatase: EF513_03795.
Step 4: D-glycero-alpha-D-manno-Heptose 1-phosphate => GDP-D-glycero-alpha-D-manno-heptose. D-glycero-alpha-D-manno-Heptose 1-phosphate + GTP <=> GDP-D-glycero-alpha-D-manno-heptose + Diphosphate (R09772, EC 2.7.7.71). Catalysed by D-glycero-alpha-D-manno-heptose 1-phosphate guanylyltransferase: EF513_03800.

UDP-GlcA/GalA biosynthesis, UDP-Glc => UDP-GlcA => UDP-GalA (module M00999, complete in this genome)
Step 1: UDP-glucose => UDP-glucuronate. UDP-glucose + H2O + 2 NAD+ <=> UDP-glucuronate + 2 NADH + 2 H+ (R00286, EC 1.1.1.22). Catalysed by UDPglucose 6-dehydrogenase: EF513_02380.
Step 2: UDP-glucuronate <=> UDP-D-galacturonate (R01385, EC 5.1.3.6). Catalysed by UDP-glucuronate 4-epimerase: EF513_02195.

CMP-KDO biosynthesis, ribulose-5P => CMP-KDO (module M00063, partly present)
Step 1: D-Ribulose 5-phosphate => D-Arabinose 5-phosphate. D-Arabinose 5-phosphate <=> D-Ribulose 5-phosphate (R01530, EC 5.3.1.13). Catalysed by arabinose-5-phosphate isomerase: EF513_00240.
Step 2: D-Arabinose 5-phosphate => 3-Deoxy-D-manno-octulosonate 8-phosphate. 3-Deoxy-D-manno-octulosonate 8-phosphate + Orthophosphate <=> Phosphoenolpyruvate + D-Arabinose 5-phosphate + H2O (R03254, EC 2.5.1.55). Catalysed by 2-dehydro-3-deoxyphosphooctonate aldolase (KDO 8-P synthase): EF513_02750.
Step 3: 3-Deoxy-D-manno-octulosonate 8-phosphate => 3-Deoxy-D-manno-octulosonate. Reaction R03350. No gene is listed for this step.
Step 4: 3-Deoxy-D-manno-octulosonate => CMP-3-deoxy-D-manno-octulosonate. CTP + 3-Deoxy-D-manno-octulosonate <=> Diphosphate + CMP-3-deoxy-D-manno-octulosonate (R03351, EC 2.7.7.38). Catalysed by 3-deoxy-manno-octulosonate cytidylyltransferase (CMP-KDO synthetase): EF513_01510.

UDP-MurNAc biosynthesis, anhMurNAc => UDP-MurNAc (module M00996, partly present)
Step 1: 1,6-Anhydro-N-acetyl-beta-muramate => N-Acetylmuramic acid 6-phosphate. ATP + 1,6-Anhydro-N-acetyl-beta-muramate + H2O <=> ADP + N-Acetylmuramic acid 6-phosphate (R12755, EC 2.7.1.170). Catalysed by anhydro-N-acetylmuramic acid kinase: EF513_01370.
Step 2: N-Acetylmuramic acid 6-phosphate => N-Acetylmuramate. Reaction R11785. No gene is listed for this step.
Step 3: N-Acetylmuramate => N-Acetylmuramic acid alpha-1-phosphate. N-Acetylmuramate + ATP <=> N-Acetylmuramic acid alpha-1-phosphate + ADP (R11024, EC 2.7.1.221). Catalysed by N-acetylmuramate 1-kinase: EF513_02270.
Step 4: N-Acetylmuramic acid alpha-1-phosphate => UDP-N-acetylmuramate. N-Acetylmuramic acid alpha-1-phosphate + UTP <=> UDP-N-acetylmuramate + Diphosphate (R11025, EC 2.7.7.99). Catalysed by N-acetyl-alpha-D-muramate 1-phosphate uridylyltransferase: EF513_03955.

GDP-D-Rha biosynthesis, GDP-Man => GDP-D-Rha (module M01018, partly present)
Step 1: GDP-mannose => GDP-4-dehydro-6-deoxy-D-mannose. Reaction R00888. No gene is listed for this step.
Step 2: GDP-4-dehydro-6-deoxy-D-mannose => GDP-6-deoxy-D-mannose. GDP-6-deoxy-D-mannose + NAD+ <=> GDP-4-dehydro-6-deoxy-D-mannose + NADH + H+ (R03397, EC 1.1.1.281). Catalysed by GDP-4-dehydro-6-deoxy-D-mannose reductase: EF513_04490. Alternatively: GDP-6-deoxy-D-mannose + NADP+ <=> GDP-4-dehydro-6-deoxy-D-mannose + NADPH + H+ (R03399, EC 1.1.1.281). Catalysed by GDP-4-dehydro-6-deoxy-D-mannose reductase: EF513_04490.

Further reactions
- Sedoheptulose 7-phosphate <=> D-glycero-beta-D-manno-Heptose 7-phosphate (R05645, EC 5.3.1.28). Catalysed by D-sedoheptulose 7-phosphate isomerase: EF513_03805.
- D-glycero-beta-D-manno-Heptose 1,7-bisphosphate => D-glycero-beta-D-manno-Heptose 1-phosphate. D-glycero-beta-D-manno-Heptose 1,7-bisphosphate + H2O <=> D-glycero-beta-D-manno-Heptose 1-phosphate + Orthophosphate (R05647, EC 3.1.3.82). Catalysed by D-glycero-D-manno-heptose 1,7-bisphosphate phosphatase: EF513_03795.
- CDP-4-dehydro-6-deoxy-D-glucose => CDP-4-dehydro-3,6-dideoxy-D-glucose. CDP-4-dehydro-3,6-dideoxy-D-glucose + NAD+ + H2O <=> CDP-4-dehydro-6-deoxy-D-glucose + NADH + H+ (R03391, EC 1.17.1.1). Catalysed by CDP-4-dehydro-6-deoxyglucose reductase, E1: EF513_02820.
- CDP-4-dehydro-6-deoxy-D-glucose => CDP-4-dehydro-3,6-dideoxy-D-glucose. CDP-4-dehydro-3,6-dideoxy-D-glucose + NADP+ + H2O <=> CDP-4-dehydro-6-deoxy-D-glucose + NADPH + H+ (R03392, EC 1.17.1.1). Catalysed by CDP-4-dehydro-6-deoxyglucose reductase, E1: EF513_02820.
- D-Mannose 6-phosphate <=> D-Mannose 1-phosphate (R01818, EC 5.4.2.8). Catalysed by phosphomannomutase: EF513_07755.
- D-Glucose 1-phosphate => UDP-glucose. UTP + D-Glucose 1-phosphate <=> Diphosphate + UDP-glucose (R00289, EC 2.7.7.9). Catalysed by UTP--glucose-1-phosphate uridylyltransferase: galU (EF513_02385).
- GDP-4-dehydro-6-deoxy-D-mannose => GDP-L-fucose. GDP-L-fucose + NADP+ <=> GDP-4-dehydro-6-deoxy-D-mannose + NADPH + H+ (R05692, EC 1.1.1.271). Catalysed by GDP-L-fucose synthase: EF513_02815, EF513_02825, EF513_02830.
- alpha-D-Glucose 6-phosphate <=> D-Fructose 6-phosphate (R13199, EC 5.3.1.9). Catalysed by glucose-6-phosphate isomerase: EF513_02625.
- N-Acetyl-D-glucosamine => N-Acetyl-alpha-D-glucosamine 1-phosphate. N-Acetyl-D-glucosamine + ATP <=> N-Acetyl-alpha-D-glucosamine 1-phosphate + ADP (R08968, EC 2.7.1.162, 2.7.1.-). Catalysed by N-acetylmuramate 1-kinase: EF513_02270.

Modules complete in this genome
- dTDP-L-Rha biosynthesis, Glc-1P => dTDP-L-Rha (M00793)
- UDP-GlcNAc biosynthesis, prokaryotes, Fru-6P => UDP-GlcNAc (M00909)
- UDP-MurNAc biosynthesis, Fru-6P => UDP-MurNAc (M00995)
- GDP-DDmanHep biosynthesis, sedoheptulose-7P => GDP-DDmanHep (M01028)
- UDP-GlcA/GalA biosynthesis, UDP-Glc => UDP-GlcA => UDP-GalA (M00999)
